BiGGr 562_50214: Transport (part 1 of 2)
Organism: Escherichia coli (genome 562.50214)
132 reactions and 96 genes.
The model file names no subsystems; reactions are grouped by the subsystem or pathway that their identifiers have in BiGG, VMH, KEGG or MetaCyc, so a group may be only a fragment of its pathway.

1. N-acetylmuramate transport via diffusion (extracellular to periplasm) (__Ecoli_panGEMs__ACMUMtex)
   N-Acetylmuramate [extracellular space] → N-Acetylmuramate [periplasm]
   Genes: JFBCMFDJ_04444 or JFBCMFDJ_03741 or JFBCMFDJ_03276

2. N-acetylmuramate transport via PEP:Pyr PTS (periplasm) (__Ecoli_panGEMs__ACMUMptspp)
   N-Acetylmuramate [periplasm] + phosphonatoenolpyruvate [cytosol] → N-acetyl-beta-muramate 6-phosphate [cytosol] + pyruvate [cytosol]
   Genes: JFBCMFDJ_02111 and JFBCMFDJ_02112 and JFBCMFDJ_02113 and JFBCMFDJ_02100

3. L-ascorbate transport via PEP:Pyr PTS (periplasm) (__Ecoli_panGEMs__ASCBptspp)
   L-ascorbic acid [periplasm] + phosphonatoenolpyruvate [cytosol] → L-ascorbate-6-phosphate [cytosol] + pyruvate [cytosol]
   Genes: JFBCMFDJ_00232 and JFBCMFDJ_00234 and JFBCMFDJ_02113 and JFBCMFDJ_02112 and JFBCMFDJ_00233

4. Maltotriose transport via diffusion (extracellular to periplasm) irreversible (__Ecoli_panGEMs__MALTTRtexi)
   Maltotriose [extracellular space] → Maltotriose [periplasm]
   Genes: JFBCMFDJ_00392

5. Maltotriose transport via ABC system (periplasm) (__Ecoli_panGEMs__MALTTRabcpp)
   ATP(4-) [cytosol] + H2O [cytosol] + Maltotriose [periplasm] → ADP(3-) [cytosol] + hydron [cytosol] + Maltotriose [cytosol] + phosphate [cytosol]
   Genes: JFBCMFDJ_00395 and JFBCMFDJ_00393 and JFBCMFDJ_00396 and JFBCMFDJ_00397

6. Nitrate reductase (Menaquinol-8) (periplasm) (__Ecoli_panGEMs__NO3R2pp)
   2 hydron [cytosol] + menaquinol-8 [cytosol] + nitrate [cytosol] → H2O [cytosol] + 2 hydron [periplasm] + menaquinone-8 [cytosol] + nitrite [cytosol]
   Genes: (JFBCMFDJ_03179 and JFBCMFDJ_03178 and JFBCMFDJ_03180 and JFBCMFDJ_03181) or (JFBCMFDJ_03467 and JFBCMFDJ_03464 and JFBCMFDJ_03465 and JFBCMFDJ_03466)

7. thymidine transport in via proton symport (periplasm) (THMDt2pp:2)
   hydron [periplasm] + thymidine [periplasm] ⇌ hydron [cytosol] + thymidine [cytosol]
   Genes: JFBCMFDJ_02123

8. adenosine transport in via proton symport (periplasm) (ADNt2pp:2)
   adenosine [periplasm] + hydron [periplasm] ⇌ adenosine [cytosol] + hydron [cytosol]
   Genes: JFBCMFDJ_02123

9. cytidine transport in via proton symport (periplasm) (CYTDt2pp:2)
   cytidine [periplasm] + hydron [periplasm] ⇌ cytidine [cytosol] + hydron [cytosol]
   Genes: JFBCMFDJ_02123

10. Nitrate reductase (Ubiquinol-8) (periplasm) (__Ecoli_panGEMs__NO3R1pp)
   2 hydron [cytosol] + nitrate [cytosol] + ubiquinol-8 [cytosol] → H2O [cytosol] + 2 hydron [periplasm] + nitrite [cytosol] + ubiquinone-8 [cytosol]
   Genes: (JFBCMFDJ_03179 and JFBCMFDJ_03178 and JFBCMFDJ_03180 and JFBCMFDJ_03181) or (JFBCMFDJ_03467 and JFBCMFDJ_03464 and JFBCMFDJ_03465 and JFBCMFDJ_03466)

11. Coprogen transport via ton system (extracellular) (__Ecoli_panGEMs__CPGNtonex)
   Coprogen [extracellular space] + hydron [periplasm] → Coprogen [periplasm] + hydron [cytosol]
   Genes: JFBCMFDJ_03572 and JFBCMFDJ_03437 and JFBCMFDJ_01309 and JFBCMFDJ_01310

12. Coprogen transport via ABC system (periplasm) (__Ecoli_panGEMs__CPGNabcpp)
   ATP(4-) [cytosol] + Coprogen [periplasm] + H2O [cytosol] → ADP(3-) [cytosol] + Coprogen [cytosol] + hydron [cytosol] + phosphate [cytosol]
   Genes: JFBCMFDJ_04569 and JFBCMFDJ_04567 and JFBCMFDJ_04568

13. Fe-enterobactin transport via ton system (extracellular) (__Ecoli_panGEMs__FEENTERtonex)
   Fe-enterobactin [extracellular space] + hydron [periplasm] → Fe-enterobactin [periplasm] + hydron [cytosol]
   Genes: JFBCMFDJ_04153 and JFBCMFDJ_03437 and JFBCMFDJ_01309 and JFBCMFDJ_01310

14. Fe-enterobactin transport via ABC system (periplasm) (__Ecoli_panGEMs__FEENTERabcpp)
   ATP(4-) [cytosol] + Fe-enterobactin [periplasm] + H2O [cytosol] → ADP(3-) [cytosol] + Fe-enterobactin [cytosol] + hydron [cytosol] + phosphate [cytosol]
   Genes: JFBCMFDJ_04147 and JFBCMFDJ_04144 and JFBCMFDJ_04146 and JFBCMFDJ_04148

15. Ferroxamine (minus Fe3) secretion (to extracellular) (__Ecoli_panGEMs__FEOXAMUtex)
   Ferroxamine minus Fe(3) [periplasm] + hydron [periplasm] → Ferroxamine minus Fe(3) [extracellular space] + hydron [cytosol]

16. Fe(III)hydroxamate unloaded secretion (extracellular) (__Ecoli_panGEMs__FE3HOXUtpp)
   Fe(III)hydoxamate, unloaded [periplasm] + hydron [periplasm] → Fe(III)hydoxamate, unloaded [extracellular space] + hydron [cytosol]

17. Ferroxamine (minus Fe3) secretion (to periplasm) (__Ecoli_panGEMs__FEOXAMUtpp)
   Ferroxamine minus Fe(3) [cytosol] + hydron [periplasm] → Ferroxamine minus Fe(3) [periplasm] + hydron [cytosol]

18. Ferrichrome (minus Fe) secretion (to periplasm) (__Ecoli_panGEMs__FECRMUtpp)
   Ferrichrome minus Fe(III) [cytosol] + hydron [periplasm] → Ferrichrome minus Fe(III) [periplasm] + hydron [cytosol]

19. Ferrichrome (minus Fe) secretion (to extracellular) (__Ecoli_panGEMs__FECRMUtex)
   Ferrichrome minus Fe(III) [periplasm] + hydron [periplasm] → Ferrichrome minus Fe(III) [extracellular space] + hydron [cytosol]

20. Nitrite Reductase (Menaquinole-8, periplasm) (__Ecoli_panGEMs__NTRIR4pp)
   2 hydron [periplasm] + 3 menaquinol-8 [cytosol] + nitrite [periplasm] → 2 H2O [periplasm] + 3 menaquinone-8 [cytosol] + ammonium [periplasm]
   Genes: JFBCMFDJ_00356 and JFBCMFDJ_00355 and JFBCMFDJ_00354 and JFBCMFDJ_00353

21. DsbA protein reoxidation reaction (anaerobic) (__Ecoli_panGEMs__DSBAO2)
   Periplasmic protein disulfide isomerase I (reduced) [periplasm] + menaquinone-8 [cytosol] → Periplasmic protein disulfide isomerase I (oxidized) [periplasm] + menaquinol-8 [cytosol]
   Genes: JFBCMFDJ_03512 and JFBCMFDJ_00586

22. Nitrate reductase (Menaquinol-8) (periplasm) (__Ecoli_panGEMs__NO3R2bpp)
   menaquinol-8 [cytosol] + nitrate [periplasm] → H2O [periplasm] + menaquinone-8 [cytosol] + nitrite [periplasm]
   Genes: GAP

23. Nitrite Reductase (Ubiquinole-8, periplasm) (__Ecoli_panGEMs__NTRIR3pp)
   2 hydron [periplasm] + nitrite [periplasm] + 3 ubiquinol-8 [cytosol] → 2 H2O [periplasm] + ammonium [periplasm] + 3 ubiquinone-8 [cytosol]
   Genes: JFBCMFDJ_00356 and JFBCMFDJ_00355 and JFBCMFDJ_00354 and JFBCMFDJ_00353

24. GlcNAc-anhMurNAc tripeptide transport in via proton symport (periplasm) (__Ecoli_panGEMs__AGM3Pt2pp)
   N-Acetyl-D-glucosamine(anhydrous)N-Acetylmuramyl-tripeptide [periplasm] + hydron [periplasm] → N-Acetyl-D-glucosamine(anhydrous)N-Acetylmuramyl-tripeptide [cytosol] + hydron [cytosol]
   Genes: JFBCMFDJ_04288

25. GlcNAc-anhMurNAc tetrapeptide transport in via proton symport (periplasm) (__Ecoli_panGEMs__AGM4Pt2pp)
   N-Acetyl-D-glucosamine(anhydrous)N-Acetylmuramyl-tetrapeptide [periplasm] + hydron [periplasm] → N-Acetyl-D-glucosamine(anhydrous)N-Acetylmuramyl-tetrapeptide [cytosol] + hydron [cytosol]
   Genes: JFBCMFDJ_04288

26. GlcNAc-anhMurNAc transport in via proton symport (periplasm) (__Ecoli_panGEMs__AGMt2pp)
   N-Acetyl-D-glucosamine(anhydrous)N-Acetylmuramic acid [periplasm] + hydron [periplasm] → N-Acetyl-D-glucosamine(anhydrous)N-Acetylmuramic acid [cytosol] + hydron [cytosol]
   Genes: JFBCMFDJ_04288

27. Coprogen unloaded secretion (__Ecoli_panGEMs__CPGNUtpp)
   Coprogen unloaded (no Fe(III)) [cytosol] + hydron [periplasm] → Coprogen unloaded (no Fe(III)) [periplasm] + hydron [cytosol]

28. Coprogen unloaded secretion (extracellular) (__Ecoli_panGEMs__CPGNUtex)
   Coprogen unloaded (no Fe(III)) [periplasm] + hydron [periplasm] → Coprogen unloaded (no Fe(III)) [extracellular space] + hydron [cytosol]

29. Ferrichrome transport via ton system (extracellular) (__Ecoli_panGEMs__FECRMtonex)
   Ferrichrome [extracellular space] + hydron [periplasm] → Ferrichrome [periplasm] + hydron [cytosol]
   Genes: JFBCMFDJ_03437 and JFBCMFDJ_01309 and JFBCMFDJ_01310 and JFBCMFDJ_04570

30. Ferrichrome transport via ABC system (periplasm) (__Ecoli_panGEMs__FECRMabcpp)
   ATP(4-) [cytosol] + Ferrichrome [periplasm] + H2O [cytosol] → ADP(3-) [cytosol] + Ferrichrome [cytosol] + hydron [cytosol] + phosphate [cytosol]
   Genes: JFBCMFDJ_04567 and JFBCMFDJ_04568 and JFBCMFDJ_04569

31. Aerobactin transport via ton system (extracellular) (__Ecoli_panGEMs__ARBTNtonex)
   Aerobactin [extracellular space] + hydron [periplasm] → Aerobactin [periplasm] + hydron [cytosol]

32. Aerobactin transport via ABC system (periplasm) (__Ecoli_panGEMs__ARBTNabcpp)
   Aerobactin [periplasm] + ATP(4-) [cytosol] + H2O [cytosol] → ADP(3-) [cytosol] + Aerobactin [cytosol] + hydron [cytosol] + phosphate [cytosol]
   Genes: JFBCMFDJ_04569 and JFBCMFDJ_04567 and JFBCMFDJ_04568

33. Fe(III)hydroxamine transport via ton system (extracellular) (__Ecoli_panGEMs__FE3HOXtonex)
   Fe(III)hydroxamate [extracellular space] + hydron [periplasm] → Fe(III)hydroxamate [periplasm] + hydron [cytosol]
   Genes: JFBCMFDJ_03437 and JFBCMFDJ_01309 and JFBCMFDJ_01310 and JFBCMFDJ_04570

34. Ferric-dicitrate transport via ABC system (periplasm) (__Ecoli_panGEMs__FE3HOXabcpp)
   ATP(4-) [cytosol] + Fe(III)hydroxamate [periplasm] + H2O [cytosol] → ADP(3-) [cytosol] + Fe(III)hydroxamate [cytosol] + hydron [cytosol] + phosphate [cytosol]
   Genes: JFBCMFDJ_04569 and JFBCMFDJ_04568 and JFBCMFDJ_04567

35. Fe(III)hydroxamate unloaded secretion (__Ecoli_panGEMs__FE3HOXUtex)
   Fe(III)hydoxamate, unloaded [cytosol] + hydron [periplasm] → Fe(III)hydoxamate, unloaded [periplasm] + hydron [cytosol]

36. Ferric 2,3-dihydroxybenzoylserine transport via ton system (extracellular) (__Ecoli_panGEMs__FE3DHBZStonex)
   Ferric 2,3-dihydroxybenzoylserine [extracellular space] + hydron [periplasm] → Ferric 2,3-dihydroxybenzoylserine [periplasm] + hydron [cytosol]
   Genes: (JFBCMFDJ_03437 and JFBCMFDJ_01309 and JFBCMFDJ_01310 and JFBCMFDJ_03867) or (JFBCMFDJ_03437 and JFBCMFDJ_01309 and JFBCMFDJ_01310 and JFBCMFDJ_02401)

37. Ferroxamine transport via ton system (extracellular) (__Ecoli_panGEMs__FEOXAMtonex)
   Generic ferrioxamine-Fe-III [extracellular space] + hydron [periplasm] → Generic ferrioxamine-Fe-III [periplasm] + hydron [cytosol]
   Genes: JFBCMFDJ_04570 and JFBCMFDJ_03437 and JFBCMFDJ_01309 and JFBCMFDJ_01310

38. Ferroxamine transport via ABC system (periplasm) (__Ecoli_panGEMs__FEOXAMabcpp)
   ATP(4-) [cytosol] + Generic ferrioxamine-Fe-III [periplasm] + H2O [cytosol] → ADP(3-) [cytosol] + Generic ferrioxamine-Fe-III [cytosol] + hydron [cytosol] + phosphate [cytosol]
   Genes: JFBCMFDJ_04568 and JFBCMFDJ_04567 and JFBCMFDJ_04569

39. 2,3-diaminopropionate transport in via proton symport (__Ecoli_panGEMs__23DAPPAt2pp)
   2,3-diaminopropionate [periplasm] + hydron [periplasm] → 2,3-diaminopropionate [cytosol] + hydron [cytosol]

40. Fusidic acid transport via TolC system (__Ecoli_panGEMs__FUSAtpp)
   Fusidic acid [periplasm] + hydron [periplasm] → Fusidic acid [extracellular space] + hydron [cytosol]
   Genes: (JFBCMFDJ_04259 and JFBCMFDJ_01335 and JFBCMFDJ_04260) or (JFBCMFDJ_04259 and JFBCMFDJ_01335 and JFBCMFDJ_02068)

41. Fusidic acid transport via diffusion (extracellular to periplasm) (__Ecoli_panGEMs__FUSAtex)
   Fusidic acid [extracellular space] ⇌ Fusidic acid [periplasm]
   Genes: JFBCMFDJ_03741 or JFBCMFDJ_03276 or JFBCMFDJ_04444

42. Indole transport via proton symport, irreversible (periplasm) (INDOLEt2pp:2)
   hydron [periplasm] + 3H-indole [periplasm] → hydron [cytosol] + 3H-indole [cytosol]
   Genes: JFBCMFDJ_01294

43. 1-O-methyl-Beta-D-glucuronate transport via proton symport (periplasm) (__Ecoli_panGEMs__METGLCURt2pp)
   hydron [periplasm] + 1-O-methyl-Beta-D-glucuronate [periplasm] → hydron [cytosol] + 1-O-methyl-Beta-D-glucuronate [cytosol]
   Genes: JFBCMFDJ_02999

44. Ferric-dicitrate transport via ton system (extracellular) (__Ecoli_panGEMs__FE3DCITtonex)
   Fe(III)dicitrate [extracellular space] + hydron [periplasm] → Fe(III)dicitrate [periplasm] + hydron [cytosol]
   Genes: GAP

45. Iron transport from ferric-dicitrate via ABC system (periplasm) (__Ecoli_panGEMs__FE3DCITabcpp)
   ATP(4-) [cytosol] + Fe(III)dicitrate [periplasm] + H2O [cytosol] → ADP(3-) [cytosol] + 2 citrate(3-) [cytosol] + iron(3+) [cytosol] + hydron [cytosol] + phosphate [cytosol]
   Genes: GAP

46. MaltotetraoseMaltotriose transport via diffusion (extracellular to periplasm) irreversible (__Ecoli_panGEMs__MALTTTRtexi)
   Maltotetraose [extracellular space] → Maltotetraose [periplasm]
   Genes: JFBCMFDJ_00392

47. Maltotetraose transport via ABC system (periplasm) (__Ecoli_panGEMs__MALTTTRabcpp)
   ATP(4-) [cytosol] + H2O [cytosol] + Maltotetraose [periplasm] → ADP(3-) [cytosol] + hydron [cytosol] + Maltotetraose [cytosol] + phosphate [cytosol]
   Genes: JFBCMFDJ_00396 and JFBCMFDJ_00397 and JFBCMFDJ_00395 and JFBCMFDJ_00393

48. MaltopentaoseMaltotriose transport via diffusion (extracellular to periplasm) irreversible (__Ecoli_panGEMs__MALTPTtexi)
   Maltopentaose [extracellular space] → Maltopentaose [periplasm]
   Genes: JFBCMFDJ_00392

49. Maltopentaose transport via ABC system (periplasm) (__Ecoli_panGEMs__MALTPTabcpp)
   ATP(4-) [cytosol] + H2O [cytosol] + Maltopentaose [periplasm] → ADP(3-) [cytosol] + hydron [cytosol] + Maltopentaose [cytosol] + phosphate [cytosol]
   Genes: JFBCMFDJ_00393 and JFBCMFDJ_00397 and JFBCMFDJ_00396 and JFBCMFDJ_00395

50. Thiosulfate transport via diffusion (extracellular to periplasm) (__Ecoli_panGEMs__TSULtex)
   Thiosulfate [extracellular space] ⇌ Thiosulfate [periplasm]
   Genes: JFBCMFDJ_04444 or JFBCMFDJ_03741 or JFBCMFDJ_03276

51. Thiosulfate transport via ABC system (periplasm) (__Ecoli_panGEMs__TSULabcpp)
   ATP(4-) [cytosol] + H2O [cytosol] + Thiosulfate [periplasm] → ADP(3-) [cytosol] + hydron [cytosol] + phosphate [cytosol] + Thiosulfate [cytosol]
   Genes: (JFBCMFDJ_02106 and JFBCMFDJ_02107 and JFBCMFDJ_02105 and JFBCMFDJ_00520) or (JFBCMFDJ_02107 and JFBCMFDJ_02104 and JFBCMFDJ_02105 and JFBCMFDJ_02106)

52. Lipid (cold) A transport via ABC system (periplasm) (__Ecoli_panGEMs__LIPACabcpp)
   ATP(4-) [cytosol] + H2O [cytosol] + Cold adapted KDO(2)-lipid (A) [cytosol] → ADP(3-) [cytosol] + hydron [cytosol] + Cold adapted KDO(2)-lipid (A) [periplasm] + phosphate [cytosol]
   Genes: JFBCMFDJ_03757

53. Cold lipid A transport via ABC system (periplasm to extracellular) (__Ecoli_panGEMs__CLIPAabctex)
   ATP(4-) [cytosol] + H2O [cytosol] + Cold adapted KDO(2)-lipid (A) [periplasm] → ADP(3-) [cytosol] + hydron [cytosol] + Cold adapted KDO(2)-lipid (A) [extracellular space] + phosphate [cytosol]
   Genes: JFBCMFDJ_00164 and JFBCMFDJ_00165 and JFBCMFDJ_01256 and JFBCMFDJ_01254 and JFBCMFDJ_01255 and JFBCMFDJ_04662 and JFBCMFDJ_04095

54. D-methionine transport via diffusion (extracellular to periplasm) (__Ecoli_panGEMs__METDtex)
   D-Methionine [extracellular space] ⇌ D-Methionine [periplasm]
   Genes: JFBCMFDJ_04444 or JFBCMFDJ_03741 or JFBCMFDJ_03276

55. D-methionine transport via ABC system (periplasm) (__Ecoli_panGEMs__METDabcpp)
   ATP(4-) [cytosol] + H2O [cytosol] + D-Methionine [periplasm] → ADP(3-) [cytosol] + hydron [cytosol] + D-Methionine [cytosol] + phosphate [cytosol]
   Genes: JFBCMFDJ_04521 and JFBCMFDJ_04520 and JFBCMFDJ_04522

56. 1,4-alpha-D-glucan transport via diffusion (extracellular to periplasm) irreversible (__Ecoli_panGEMs__14GLUCANtexi)
   1,4-alpha-D-glucan [extracellular space] → 1,4-alpha-D-glucan [periplasm]
   Genes: JFBCMFDJ_00392

57. 1,4-alpha-D-glucan transport via ABC system (periplasm) (__Ecoli_panGEMs__14GLUCANabcpp)
   1,4-alpha-D-glucan [periplasm] + ATP(4-) [cytosol] + H2O [cytosol] → 1,4-alpha-D-glucan [cytosol] + ADP(3-) [cytosol] + hydron [cytosol] + phosphate [cytosol]
   Genes: JFBCMFDJ_00397 and JFBCMFDJ_00395 and JFBCMFDJ_00393 and JFBCMFDJ_00396

58. LalaDgluMdapDala (pentapeptide) transport via diffusion (extracellular to periplasm) (__Ecoli_panGEMs__4PEPTtex)
   L-alanine-D-glutamate-meso-2,6-diaminoheptanedioate-D-alanine [extracellular space] ⇌ L-alanine-D-glutamate-meso-2,6-diaminoheptanedioate-D-alanine [periplasm]
   Genes: JFBCMFDJ_04444 or JFBCMFDJ_03741 or JFBCMFDJ_03276

59. Tetrapeptide (LalaDgluMdapDala) transport via ABC system (periplasm) (__Ecoli_panGEMs__4PEPTabcpp)
   L-alanine-D-glutamate-meso-2,6-diaminoheptanedioate-D-alanine [periplasm] + ATP(4-) [cytosol] + H2O [cytosol] → L-alanine-D-glutamate-meso-2,6-diaminoheptanedioate-D-alanine [cytosol] + ADP(3-) [cytosol] + hydron [cytosol] + phosphate [cytosol]
   Genes: (JFBCMFDJ_03446 and JFBCMFDJ_03442 and JFBCMFDJ_03445 and JFBCMFDJ_03444 and JFBCMFDJ_03443) or (JFBCMFDJ_02378 and JFBCMFDJ_02375 and JFBCMFDJ_02377 and JFBCMFDJ_02376)

60. LalaDgluMdap (tripeptide) transport via diffusion (extracellular to periplasm) (__Ecoli_panGEMs__3PEPTtex)
   L-alanine-D-glutamate-meso-2,6-diaminoheptanedioate [extracellular space] ⇌ L-alanine-D-glutamate-meso-2,6-diaminoheptanedioate [periplasm]
   Genes: JFBCMFDJ_04444 or JFBCMFDJ_03741 or JFBCMFDJ_03276

61. Tripeptide (LalaDgluMdap) transport via ABC system (periplasm) (__Ecoli_panGEMs__3PEPTabcpp)
   L-alanine-D-glutamate-meso-2,6-diaminoheptanedioate [periplasm] + ATP(4-) [cytosol] + H2O [cytosol] → L-alanine-D-glutamate-meso-2,6-diaminoheptanedioate [cytosol] + ADP(3-) [cytosol] + hydron [cytosol] + phosphate [cytosol]
   Genes: (JFBCMFDJ_03444 and JFBCMFDJ_03442 and JFBCMFDJ_03445 and JFBCMFDJ_03356 and JFBCMFDJ_03443) or (JFBCMFDJ_02378 and JFBCMFDJ_02375 and JFBCMFDJ_02377 and JFBCMFDJ_02376) or (JFBCMFDJ_03444 and JFBCMFDJ_03442 and JFBCMFDJ_03443 and JFBCMFDJ_03445 and JFBCMFDJ_03446)

62. GlcNAc-anhMurNAc transport via diffusion (extracellular to periplasm) (__Ecoli_panGEMs__ANHGMtex)
   N-Acetyl-D-glucosamine(anhydrous)N-Acetylmuramic acid [extracellular space] ⇌ N-Acetyl-D-glucosamine(anhydrous)N-Acetylmuramic acid [periplasm]
   Genes: JFBCMFDJ_04444 or JFBCMFDJ_03741 or JFBCMFDJ_03276

63. Transport (cytoplasm to periplasm) (__Ecoli_panGEMs__ULA4Ntppi)
   Undecaprenyl phosphate-4-amino-4-deoxy-L-arabinose [cytosol] → Undecaprenyl phosphate-4-amino-4-deoxy-L-arabinose [periplasm]
   Genes: JFBCMFDJ_02315 and JFBCMFDJ_02316

64. 2-Acyl-sn-glycero-3-phosphoethanolamine (n-C12:0) transporter via facilitated diffusion (periplasm) (__Ecoli_panGEMs__2AGPE120tipp)
   2-Acyl-sn-glycero-3-phosphoethanolamine (n-C12:0) [periplasm] → 2-Acyl-sn-glycero-3-phosphoethanolamine (n-C12:0) [cytosol]
   Genes: JFBCMFDJ_01717

65. 2-Acyl-sn-glycero-3-phosphatidate (n-C12:0) transporter via facilitated diffusion (periplasm) (__Ecoli_panGEMs__2AGPA120tipp)
   2-dodecanoyl-sn-glycerol 3-phosphate [periplasm] → 2-dodecanoyl-sn-glycerol 3-phosphate [cytosol]
   Genes: JFBCMFDJ_01717

66. 2-Acyl-sn-glycero-3-phosphoglycerol (n-C18:0) transporter via facilitated diffusion (periplasm) (__Ecoli_panGEMs__2AGPG180tipp)
   2-Acyl-sn-glycero-3-phosphoglycerol (n-C18:0) [periplasm] → 2-Acyl-sn-glycero-3-phosphoglycerol (n-C18:0) [cytosol]
   Genes: JFBCMFDJ_01717

67. 2-Acyl-sn-glycero-3-phosphoglycerol (n-C14:1) transporter via facilitated diffusion (periplasm) (__Ecoli_panGEMs__2AGPG141tipp)
   2-Acyl-sn-glycero-3-phosphoglycerol (n-C14:1) [periplasm] → 2-Acyl-sn-glycero-3-phosphoglycerol (n-C14:1) [cytosol]
   Genes: JFBCMFDJ_01717

68. 2-Acyl-sn-glycero-3-phosphoglycerol (n-C16:1) transporter via facilitated diffusion (periplasm) (__Ecoli_panGEMs__2AGPG161tipp)
   2-Acyl-sn-glycero-3-phosphoglycerol (n-C16:1) [periplasm] → 2-Acyl-sn-glycero-3-phosphoglycerol (n-C16:1) [cytosol]
   Genes: JFBCMFDJ_01717

69. 2-Acyl-sn-glycero-3-phosphoglycerol (n-C18:1) transporter via facilitated diffusion (periplasm) (__Ecoli_panGEMs__2AGPG181tipp)
   2-Acyl-sn-glycero-3-phosphoglycerol (n-C18:1) [periplasm] → 2-Acyl-sn-glycero-3-phosphoglycerol (n-C18:1) [cytosol]
   Genes: JFBCMFDJ_01717

70. Phosphatidylglycerol transport via ABC system (n-C16:1, periplasm) (__Ecoli_panGEMs__PG161abcpp)
   ATP(4-) [cytosol] + H2O [cytosol] + Phosphatidylglycerol (dihexadec-9-enoyl, n-C16:1) [cytosol] → ADP(3-) [cytosol] + hydron [cytosol] + Phosphatidylglycerol (dihexadec-9-enoyl, n-C16:1) [periplasm] + phosphate [cytosol]
   Genes: JFBCMFDJ_03757

71. Phosphatidylglycerophosphate transport via ABC system (n-C12:0, periplasm) (__Ecoli_panGEMs__PGP120abcpp)
   ATP(4-) [cytosol] + H2O [cytosol] + Phosphatidylglycerophosphate (didodecanoyl, n-C12:0) [cytosol] → ADP(3-) [cytosol] + hydron [cytosol] + Phosphatidylglycerophosphate (didodecanoyl, n-C12:0) [periplasm] + phosphate [cytosol]
   Genes: JFBCMFDJ_03757